One subsystem of The Consensus Genome-Scale Metabolic Model of Yeast (hongzhonglu/digital_cell_course), a genome-scale metabolic model of Saccharomyces cerevisiae S288C: 4 reactions and 7 genes.

- H+ + NADH + phenylacetaldehyde => 2-phenylethanol + NAD in the cytoplasm. aldehyde dehydrogenase (2-phenylethanol, NAD) (EC 1.1.1.-, 1.1.1.1, 1.1.1.284), encoded by ADH5 or SFA1 or ADH1. PMID 12702265.
- H+ + NADH + phenylacetaldehyde => 2-phenylethanol + NAD in the mitochondrion. aldehyde dehydrogenase (2-phenylethanol, NAD) (EC 1.1.1.1), encoded by ADH4 or ADH3. PMID 12499363.
- H+ + NADPH + phenylacetaldehyde => 2-phenylethanol + NADP(+) in the cytoplasm. aldehyde dehydrogenase (2-phenylethanol, NADP) (EC 1.1.1.2), encoded by ADH7 or ADH6. PMID 11742541, 12423374.
- H+ + phenylacetic acid => 4-hydroxyphenyl acetate in the cytoplasm. R06790, no gene assigned. metabolites observed in metabolomics data (PR #156) | MetaNetX ID curated (PR #220)

Genes: ADH5, SFA1, ADH1, ADH4, ADH3, ADH7, ADH6

Subsystem: Phenylalanine metabolism